One subsystem of Generated by homology with MetaCyc database (JunGeng/Microbiota-D3), a genome-scale metabolic model of Streptococcus sp. C150: 4 reactions and 4 genes.

1. UTP-glucose-1-phosphate uridylyltransferase;UTP--glucose-1-phosphate uridylyltransferase;UDP-glucose pyrophosphorylase;UTPmdashglucose-1-phosphate uridylyltransferase;UTP:glucose-1-phosphate uridylyltransferase;UDP-galactose/glucose pyrophosphorylase;UDP-D-glucose pyrophosphorylase, EC 2.7.7.64, 2.7.7.9
   alpha-D-glucopyranose 1-phosphate + H+ + UTP <-> UDP-alpha-D-glucose + diphosphate  (system)
   Genes: WP_002888695.1
   Evidence: PMID 16829585

2. UDP-glucose 4-epimerase;UDP-galactose 4-epimerase;UDP-D-glucose/UDP-D-galactose 4-epimerase;UDP-glucose-4-epimerase, EC 5.1.3.2
   UDP-alpha-D-glucose <-> UDP-alpha-D-galactose  (system)
   Genes: WP_002888050.1

3. raffinose alpha-galactosidase;raffinose galactohydrolase
   raffinose + H2O -> alpha-D-galactopyranose + sucrose  (system)
   Genes: WP_008535021.1
   Evidence: PMID 16662141

4. galactokinase, EC 2.7.1.6
   alpha-D-galactopyranose + ATP <-> ADP + alpha-D-galactose 1-phosphate + H+  (system)
   Genes: WP_002888055.1

Subsystem: stachyose degradation